Ubiquinone and other terpenoid-quinone biosynthesis in Lactiplantibacillus plantarum WJL
Subsystem of Lactobacillus plantarum WJL (Tjmoutinho/Lactobacillus), a genome-scale metabolic model of Lactiplantibacillus plantarum WJL. It holds 7 reactions and 8 genes.
The model file names no subsystems; reactions are grouped by the subsystem or pathway that their identifiers have in BiGG, VMH, KEGG or MetaCyc, so a group may be only a fragment of its pathway.

- 2-Oxoglutarate + L-Tyrosine <=> L-Glutamate + p-hydroxyphenylpyruvate in the cytosol. L-Tyrosine:2-oxoglutarate aminotransferase (EC 2.6.1.1, 2.6.1.5, 2.6.1.57), encoded by (1350466_._4_._peg_._1358 or 1350466_._4_._peg_._1359 or 1350466_._4_._peg_._286 or 1350466_._4_._peg_._288 or 1350466_._4_._peg_._3011 or 1350466_._4_._peg_._3490 or 1350466_._4_._peg_._562) or 1350466_._4_._peg_._1253.
- S-Adenosyl-L-methionine + 2-Octaprenyl-6-methoxy-1,4-benzoquinone => S-Adenosyl-homocysteine + H+ + 2-Octaprenyl-3-methyl-6-methoxy-1,4-benzoquinone in the cytosol. rxn03397_c (EC 2.1.1.201), no gene assigned.
- NADPH + O2 + H+ + 2-Octaprenyl-3-methyl-6-methoxy-1,4-benzoquinone => H2O + NADP + 2-Octaprenyl-3-methyl-5-hydroxy-6-methoxy-1,4-benzoquinone in the cytosol. 2-Octaprenyl-3-methyl-6-methoxy-1,4-benzoquinone ,NADPH2:oxygen oxidoreductase (EC 1.14.13.-), no gene assigned.
- S-Adenosyl-L-methionine + 2-Octaprenyl-3-methyl-5-hydroxy-6-methoxy-1,4-benzoquinone => S-Adenosyl-homocysteine + H+ + Ubiquinone-8 in the cytosol. 3-demethylubiquinone-9 3-o-methyltransferase (EC 2.1.1.64), no gene assigned.
- 4-Hydroxybenzoate + Farnesylfarnesylgeraniol => PPi + H+ + 3-Octaprenyl-4-hydroxybenzoate in the cytosol. all-trans-octaprenyl-diphosphate:4-hydroxybenzoate 3-octaprenyltransferase (EC 2.5.1.-, 2.5.1.39), no gene assigned.
- H+ + 3-Octaprenyl-4-hydroxybenzoate => CO2 + 2-Octaprenylphenol in the cytosol. 3-octaprenyl-4-hydroxybenzoate carboxy-lyase (EC 4.1.1.-), no gene assigned.
- S-Adenosyl-L-methionine + 2-Octaprenyl-6-hydroxyphenol => S-Adenosyl-homocysteine + H+ + 2-Octaprenyl-6-methoxyphenol in the cytosol. S-adenosyl-L-methionine:3-(all-trans-octaprenyl)benzene-1,2-diol 2-O-methyltransferase (EC 2.1.1.222), no gene assigned.

Genes: 1350466_._4_._peg_._1358, 1350466_._4_._peg_._1359, 1350466_._4_._peg_._286, 1350466_._4_._peg_._288, 1350466_._4_._peg_._3011, 1350466_._4_._peg_._3490, 1350466_._4_._peg_._562, 1350466_._4_._peg_._1253